Histidine metabolism in an organism or community that the file does not name
Subsystem of 1496.2554.PATRIC.KEGGprot.bhi (csbl/cdifficile_diet_interactions), a genome-scale metabolic model of an organism or community that the file does not name. It holds 15 reactions and 21 genes.
The model file names no subsystems; reactions are grouped by the subsystem or pathway that their identifiers have in BiGG, VMH, KEGG or MetaCyc, so a group may be only a fragment of its pathway.
The model names genes by KEGG entries, such as cdf:CD630_15480. These are probably homologs, not this organism's own genes.

1. Phosphoribosyladenosine Triphosphate:Pyrophosphate Phosphoribosyltransferase (rxn19213_c), EC 2.4.2.17
   ATP + PRPP → PPi + H+ + Phosphoribosyl-ATP  (cytosol)
   Genes: cdf:CD630_15480 or cdc:CD196_1419

2. Phosphoribosyl-Atp Pyrophosphatase (rxn19898_c), EC 3.6.1.31
   Phosphoribosyl-ATP + H2O → Phosphoribosyl-AMP + PPi + 2 H+  (cytosol)
   Genes: cdf:CD630_15540

3. 1-(5-phospho-D-ribosyl)-AMP 1,6-hydrolase (rxn30697_c), EC 3.5.4.19
   H2O + Phosphoribosyl-AMP ⇌ phosphoribosylformiminoaicar-phosphate  (cytosol)
   Genes: cdf:CD630_15540

4. 1-(5-Phosphoribosyl)-5-[(5-Phosphoribosylamino)Methylideneamino]Imidazole-4-Carboxamide Ketol-Isomerase (rxn20608_c), EC 5.3.1.16
   phosphoribosylformiminoaicar-phosphate ⇌ phosphoribulosylformimino-AICAR-phosphate  (cytosol)
   Genes: cdf:CD630_15520

5. GLUTAMIDOTRANS-RXN (rxn19830_c), EC 2.4.2.-, 4.1.3.-, 4.3.2.10
   L-Glutamine + phosphoribulosylformimino-AICAR-phosphate → L-Glutamate + H+ + D-erythro-imidazol-glycerol-phosphate + AICAR  (cytosol)
   Genes: cdf:CD630_15530 or cdf:CD630_15510

6. 5-Amino-2-oxopentanoate:2-oxoglutarate aminotransferase (rxn38148_c), EC 2.6.1.9
   L-Glutamate + imidazole acetol-phosphate ⇌ 2-Oxoglutarate + L-histidinol-phosphate  (cytosol)
   Genes: cdf:CD630_22000 or cdf:CD630_15490 or tep:TepRe1_2041

7. HISTIDPHOS-RXN (rxn30698_c), EC 3.1.3.15
   L-histidinol-phosphate + H2O → L-Histidinol + Phosphate  (cytosol)
   Genes: cdf:CD630_21910 or pste:PSTEL_21570 or cdf:CD630_07370 or meku:HUW50_06775 or cdf:CD630_10690 or ert:EUR_24750

8. Histidinol dehydrogenase (rxn19896_c), EC 1.1.1.23
   NAD + L-Histidinol ⇌ NADH + H+ + L-Histidinal  (cytosol)
   Genes: cdf:CD630_15820

9. Histidinal dehydrogenase (rxn19892_c), EC 1.1.1.23
   L-Histidinal + H2O + NAD ⇌ L-Histidine + NADH + 2 H+  (cytosol)
   Genes: cdf:CD630_15820

10. L-Histidine Ammonia-Lyase (Urocanate-Forming) (rxn00867_c), EC 4.3.1.3
   L-Histidine → Urocanate + NH3  (cytosol)

11. 4,5-Dihydro-4-oxo-5-imidazolepropanoate hydro-lyase (rxn02085_c), EC 4.2.1.49
   4-Imidazolone-5-propanoate ⇌ Urocanate + H2O  (cytosol)

12. 5-Formiminotetrahydrofolate:L-glutamate N-formiminotransferase (rxn01641_c), EC 2.1.2.5
   5-Formiminotetrahydrofolate + L-Glutamate ⇌ Tetrahydrofolate + N-Formimino-L-glutamate  (cytosol)
   Genes: bbau:AEM51_01765

13. D-erythro-1-(Imidazol-4-yl)glycerol 3-phosphate hydro-lyase (rxn30708_c), EC 4.2.1.19
   D-erythro-imidazol-glycerol-phosphate → imidazole acetol-phosphate + H2O  (cytosol)
   Genes: cdf:CD630_15500

14. 4-imidazolone-5-propanoate amidohydrolase (rxn01642_c), EC 3.5.2.7
   4-Imidazolone-5-propanoate + H2O → N-Formimino-L-glutamate  (cytosol)
   Genes: abi:Aboo_1291 or tpk:JO40_03860

15. Imidazole acetaldehyde:NAD+ oxidoreductase (rxn32516_c), EC 1.2.1.3
   Imidazole acetaldehyde + H2O + NAD ⇌ 4-Imidazoleacetate + NADH + 2 H+  (cytosol)
   Genes: cdf:CD630_22060